Pathway: Nucleotide metabolism - Hydrocurvibacter sulfurireducens
KEGG pathway hsj01232
Organism: Hydrocurvibacter sulfurireducens (Prokaryotes > Bacteria > Campylobacterota > Hydrocurvibacte)
Derived from the reference map by orthology, which does not show that the pathway is active here.
Only part of this genome's gene assignments is listed here.
Class: Pathway map

Adenine ribonucleotide biosynthesis, IMP => ADP,ATP (module M00049, complete in this genome)
(1) IMP => N6-(1,2-Dicarboxyethyl)-AMP. Reaction R01135.
(2) N6-(1,2-Dicarboxyethyl)-AMP => AMP. N6-(1,2-Dicarboxyethyl)-AMP <=> Fumarate + AMP (R01083, EC 4.3.2.2). Catalysed by adenylosuccinate lyase: purB (WCY03_11440).
(3) AMP <=> ADP. Reaction R00127 or R00333.
(4) ADP <=> ATP. ATP + NDP <=> ADP + Nucleoside triphosphate (R00331, EC 2.7.4.6). Catalysed by nucleoside-diphosphate kinase: ndk (WCY03_09190).

Guanine ribonucleotide biosynthesis, IMP => GDP,GTP (module M00050, partly present)
(1) IMP => Xanthosine 5'-phosphate. Reaction R01130.
(2) Xanthosine 5'-phosphate => GMP. ATP + Xanthosine 5'-phosphate + Ammonia <=> AMP + Diphosphate + GMP (R01230, EC 6.3.5.2). Catalysed by GMP synthase (glutamine-hydrolysing): guaA (WCY03_02470). Alternatively: ATP + Xanthosine 5'-phosphate + L-Glutamine + H2O <=> AMP + Diphosphate + GMP + L-Glutamate (R01231, EC 6.3.5.2). Catalysed by GMP synthase (glutamine-hydrolysing): guaA.
(3) GMP <=> GDP. ATP + GMP <=> ADP + GDP (R00332, EC 2.7.4.8). Catalysed by guanylate kinase: gmk (WCY03_02095).
(4) GDP <=> GTP. ATP + GDP <=> ADP + GTP (R00330, EC 2.7.4.6). Catalysed by nucleoside-diphosphate kinase: ndk.

Deoxyribonucleotide biosynthesis, ADP/GDP/CDP/UDP => dATP/dGTP/dCTP/dUTP (module M00053, partly present)
(1) ADP => dADP. Reaction R02017.
(2) dADP <=> dATP. ATP + dADP <=> ADP + dATP (R01137, EC 2.7.4.6). Catalysed by nucleoside-diphosphate kinase: ndk.
(3) New starting compound: GDP => dGDP. Reaction R02019.
(4) dGDP <=> dGTP. ATP + dGDP <=> ADP + dGTP (R01857, EC 2.7.4.6). Catalysed by nucleoside-diphosphate kinase: ndk.
(5) New starting compound: CDP => dCDP. Reaction R02024.
(6) dCDP <=> dCTP. ATP + dCDP <=> ADP + dCTP (R02326, EC 2.7.4.6). Catalysed by nucleoside-diphosphate kinase: ndk.
(7) New starting compound: UDP <=> dUDP. Reaction R02018.
(8) dUDP <=> dUTP. ATP + dUDP <=> ADP + dUTP (R02331, EC 2.7.4.6). Catalysed by nucleoside-diphosphate kinase: ndk.

Pyrimidine ribonucleotide biosynthesis, UMP => UDP/UTP,CDP/CTP (module M00052, partly present)
(1) UMP <=> UDP. ATP + UMP <=> ADP + UDP (R00158, EC 2.7.4.22). Catalysed by uridylate kinase: pyrH (WCY03_08335).
(2) UDP <=> UTP. ATP + UDP <=> ADP + UTP (R00156, EC 2.7.4.6). Catalysed by nucleoside-diphosphate kinase: ndk.
(3) UTP => CTP. Reaction R00571 or R00573.
(4) CTP <=> CDP. ATP + CDP <=> ADP + CTP (R00570, EC 2.7.4.6). Catalysed by nucleoside-diphosphate kinase: ndk.

Further reactions
dTMP => dTDP. ATP + dTMP <=> ADP + dTDP (R02094, EC 2.7.4.9). Catalysed by dTMP kinase: tmk (WCY03_06320).
dTDP <=> dTTP. ATP + dTDP <=> ADP + dTTP (R02093, EC 2.7.4.6). Catalysed by nucleoside-diphosphate kinase: ndk.
IMP => Inosine. IMP + H2O <=> Inosine + Orthophosphate (R01126, EC 3.1.3.5). Catalysed by 5'/3'-nucleotidase: surE (WCY03_03030).
AMP => Adenosine. AMP + H2O <=> Adenosine + Orthophosphate (R00183, EC 3.1.3.5). Catalysed by 5'/3'-nucleotidase: surE.
GMP => Guanosine. GMP + H2O <=> Guanosine + Orthophosphate (R01227, EC 3.1.3.5). Catalysed by 5'/3'-nucleotidase: surE.
dGMP => Deoxyguanosine. dGMP + H2O <=> Deoxyguanosine + Orthophosphate (R01968, EC 3.1.3.5). Catalysed by 5'/3'-nucleotidase: surE.
dGMP <=> dGDP. ATP + dGMP <=> ADP + dGDP (R02090, EC 2.7.4.8). Catalysed by guanylate kinase: gmk.
Uracil => UMP. UMP + Diphosphate <=> Uracil + 5-Phospho-alpha-D-ribose 1-diphosphate (R00966, EC 2.4.2.9). Catalysed by uracil phosphoribosyltransferase: upp (WCY03_06660).
UMP => Uridine. UMP + H2O <=> Uridine + Orthophosphate (R00963, EC 3.1.3.5). Catalysed by 5'/3'-nucleotidase: surE.
CMP => Cytidine. CMP + H2O <=> Cytidine + Orthophosphate (R00511, EC 3.1.3.5). Catalysed by 5'/3'-nucleotidase: surE.
dUMP => dUDP. ATP + dUMP <=> ADP + dUDP (R02098, EC 2.7.4.9). Catalysed by dTMP kinase: tmk.
dUMP => Deoxyuridine. dUMP + H2O <=> Deoxyuridine + Orthophosphate (R02102, EC 3.1.3.5). Catalysed by 5'/3'-nucleotidase: surE.
dCMP => Deoxycytidine. dCMP + H2O <=> Deoxycytidine + Orthophosphate (R01664, EC 3.1.3.5). Catalysed by 5'/3'-nucleotidase: surE.
dTMP => Thymidine. dTMP + H2O <=> Thymidine + Orthophosphate (R01569, EC 3.1.3.5). Catalysed by 5'/3'-nucleotidase: surE.
dTTP => dTMP. dTTP + H2O <=> dTMP + Diphosphate (R11323, EC 3.6.1.-). Catalysed by nucleoside triphosphate pyrophosphatase: maf (WCY03_00435).
Xanthosine 5'-phosphate => Xanthosine. Xanthosine 5'-phosphate + H2O <=> Xanthosine + Orthophosphate (R02719, EC 3.1.3.5). Catalysed by 5'/3'-nucleotidase: surE.
UTP => UMP. UTP + H2O <=> UMP + Diphosphate (R00662, EC 3.6.1.-). Catalysed by nucleoside triphosphate pyrophosphatase: maf.
CTP => CMP. CTP + H2O <=> CMP + Diphosphate (R00515, EC 3.6.1.-). Catalysed by nucleoside triphosphate pyrophosphatase: maf.
XTP => Xanthosine 5'-phosphate. XTP + H2O <=> Xanthosine 5'-phosphate + Diphosphate (R02720, EC 3.6.1.66). Catalysed by XTP/dITP diphosphohydrolase: rdgB (WCY03_10520).
dIDP <=> dITP. ATP + dIDP <=> ADP + dITP (R03530, EC 2.7.4.6). Catalysed by nucleoside-diphosphate kinase: ndk.
dITP => 2'-Deoxyinosine 5'-phosphate. dITP + H2O <=> 2'-Deoxyinosine 5'-phosphate + Diphosphate (R03531, EC 3.6.1.66). Catalysed by XTP/dITP diphosphohydrolase: rdgB.
2'-Deoxyinosine 5'-phosphate => Deoxyinosine. 2'-Deoxyinosine 5'-phosphate + H2O <=> Deoxyinosine + Orthophosphate (R12958, EC 3.1.3.5). Catalysed by 5'/3'-nucleotidase: surE.
IDP <=> ITP. ATP + IDP <=> ADP + ITP (R00722, EC 2.7.4.6). Catalysed by nucleoside-diphosphate kinase: ndk.
dAMP => Deoxyadenosine. dAMP + H2O <=> Deoxyadenosine + Orthophosphate (R02088, EC 3.1.3.5). Catalysed by 5'/3'-nucleotidase: surE.

Modules complete in this genome
Adenine ribonucleotide biosynthesis, IMP => ADP,ATP (M00049)
